# Cardiolipin Biosynthesis CL(8:0/i-18:0/i-19:0/i-19:0) (SMP0522383)

Organism: Mus musculus
Category: Metabolite Pathway / Metabolic

## Summary
Cardiolipin (CL) is an important component of the inner mitochondrial membrane where it constitutes about 20% of the total lipid composition. It is essential for the optimal function of numerous enzymes that are involved in mitochondrial energy metabolism (Wikipedia). Cardiolipin biosynthesis occurs mainly in the mitochondria, but there also exists an alternative synthesis route for CDP-diacylglycerol that takes place in the endoplasmic reticulum. This second route may supplement this pathway. All membrane-localized enzymes are coloured dark green in the image. First, dihydroxyacetone phosphate (or glycerone phosphate) from glycolysis is used by the cytosolic enzyme glycerol-3-phosphate dehydrogenase [NAD(+)] to synthesize sn-glycerol 3-phosphate. Second, the mitochondrial outer membrane enzyme glycerol-3-phosphate acyltransferase esterifies an acyl-group to the sn-1 position of sn-glycerol 3-phosphate to form 1-acyl-sn-glycerol 3-phosphate (lysophosphatidic acid or LPA). Third, the enzyme 1-acyl-sn-glycerol-3-phosphate acyltransferase converts LPA into phosphatidic acid (PA or 1,2-diacyl-sn-glycerol 3-phosphate) by esterifying an acyl-group to the sn-2 position of the glycerol backbone. PA is then transferred to the inner mitochondrial membrane to continue cardiolipin synthesis. Fourth, magnesium-dependent phosphatidate cytidylyltransferase catalyzes the conversion of PA into CDP-diacylglycerol. Fifth, CDP-diacylglycerol--glycerol-3-phosphate 3-phosphatidyltransferase synthesizes phosphatidylglycerophosphate (PGP). Sixth, phosphatidylglycerophosphatase and protein-tyrosine phosphatase dephosphorylates PGP to form phosphatidylglycerol (PG). Last, cardiolipin synthase catalyzes the synthesis of cardiolipin by transferring a phosphatidyl group from a second CDP-diacylglycerol to PG. It requires a divalent metal cation cofactor.

## Reactions among these elements
1. Dihydroxyacetone phosphate + NADH => Glycerol 3-phosphate + NAD; catalysed by Glycerol-3-phosphate dehydrogenase [NAD(+)], cytoplasmic (Gpd1)
2. Octanoyl-CoA + Glycerol 3-phosphate => Coenzyme A + LysoPA(8:0/0:0); catalysed by Glycerol-3-phosphate acyltransferase (Gpam)
3. LysoPA(8:0/0:0) + Isooctadecanoyl-CoA => Coenzyme A + PA(8:0/i-18:0); catalysed by 1-Acyl-sn-glycerol-3-phosphate acyltransferase epsilon

## Proteins
Glycerol-3-phosphate dehydrogenase [NAD(+)], cytoplasmic (Gpd1, P13707); Glycerol-3-phosphate dehydrogenase [NAD(+)], cytoplasmic (Gpd1, Q5DTS5); 1-Acyl-sn-glycerol-3-phosphate acyltransferase epsilon (Agpat5, Q9D1E8); 1-acyl-sn-glycerol-3-phosphate acyltransferase epsilon (Agpat5, Q8CGN6); Phosphatidate cytidylyltransferase 2 (Cds2, Q99L43); Phosphatidate cytidylyltransferase 2 (Cds2, Q6NSU1); CDP-diacylglycerol--glycerol-3-phosphate 3-phosphatidyltransferase, mitochondrial (Pgs1, Q8BHF7); CDP-diacylglycerol--glycerol-3-phosphate 3-phosphatidyltransferase, mitochondrial (Pgs1, Q8R4R7); Phosphatidylglycerophosphatase and protein-tyrosine phosphatase 1 (Ptpmt1, Q66GT5); Phosphatidylglycerophosphatase and protein-tyrosine phosphatase 1 (Ptpmt1, Q9D622); Glycerol-3-phosphate acyltransferase; Cardiolipin synthase

## Genes in the diagram
Gpam, Crls1

## Metabolites
CDP-DG(i-19:0/i-19:0); Coenzyme A; Cytidine monophosphate; Cytidine triphosphate; Dihydroxyacetone phosphate; Glycerol 3-phosphate; Hydrogen Ion; Isooctadecanoyl-CoA; LysoPA(8:0/0:0); NAD; NADH; Octanoyl-CoA; PA(8:0/i-18:0); PG(16:0/16:0); Phosphate; Pyrophosphate; Water

## References
PMID 3027100, PMID 3755721, PMID 3015943, PMID 1721057, PMID 16682971, PMID 16141072